A KEGG organism pathway
Organism: Synechocystis sp. PCC 6803 GT-I (Prokaryotes > Bacteria > Cyanobacteriota > Synechocystis)
Projected from a reference pathway through KEGG orthologs, so not all of it need apply to this organism.

[Interactions and regulation (reference wiring, genes placed by orthology)]
* Sulfate/Thiosulfate is linked to the complex of cysA + cysW + cysT (relation type not given).
* Orthophosphate is linked to the complex of pstB + pstA + pstC + pstS/sphX/sll0540 (relation type not given).
* HCO3- is linked to the complex of nrtD + nrtC + cmpB + cmpA (relation type not given).
* Nitrate/Nitrite/Cyanate is linked to the complex of nrtD + nrtC + nrtB + nrtA (relation type not given).
* Lipopolysaccharide is linked to the complex of rfbB/kpsT + sll0574/slr0977/kpsM (relation type not given).
* Fe3+ is linked to the complex of sll1878/sll0240 + hitB/sll0238 + sufA/sll0237/slr0513 (relation type not given).
* Molybdate is linked to the complex of sll0739 + modA (relation type not given).
* L-Arginine/L-Lysine/L-Histidine is linked to the complex of slr1735 + glnHP (relation type not given).
* Lipopolysaccharide is linked to the complex of slr0251 + sll0496/slr0882 (relation type not given).
* Maltose/Maltodextrin is linked to malK/ggtA (relation type not given).
* Galactose oligosaccharide/Cyclomaltodextrin/Maltodextrin is linked to malK/ggtA (relation type not given).
* Melibiose/Raffinose/Isomaltotriose is linked to malK/ggtA (relation type not given).
* Mannitol/D-Sorbitol is linked to malK/ggtA (relation type not given).
* Glycine/L-Alanine/L-Glutamine is linked to the complex of livF + natA + natD + sll0146 + natB (relation type not given).
* Urea is linked to the complex of urtE + livG + slr1201 + livH + amiC (relation type not given).
* Sucrose/Maltose/alpha,alpha-Trehalose is linked to the complex of slr0529 + malK/ggtA + slr0531 + slr0530 (relation type not given).
* Cellobiose is linked to malK/ggtA (relation type not given).
* Chitobiose is linked to the complex of lacG + lacF + srrA (relation type not given).
* alpha-1,5-L-Arabinobiose/alpha-1,5-L-Arabinotriose/alpha-1,5-L-Arabinotetraose is linked to malK/ggtA (relation type not given).
* Chitobiose is linked to malK/ggtA (relation type not given).
* Phospholipid is linked to the complex of sll1001/sll1041 + slr1045/slr1344 + ycf22 (relation type not given).
* Manganese is linked to the complex of mntA + mntB + mntC (relation type not given).
* D-Glucose/D-Mannose is linked to malK/ggtA (relation type not given).
* Zinc cation is linked to the complex of slr2044 + slr2045 + zntC (relation type not given).
* Cobalt ion is linked to the complex of sll0384 + cbiM + sll0385 (relation type not given).
* Nickel is linked to the complex of sll0384 + cbiM + sll0385 (relation type not given).
* Biotin is linked to bioY (relation type not given).
* Biotin is linked to the complex of slr1978 + sll1623 + bioY + slr0354 (relation type not given).

[Genes]
* sbpA (SYNGTI_2946): sulfate binding protein SbpA [K23163]
* cysT (SYNGTI_2948): sulfate transport system permease protein [K02046]
* cysW (SYNGTI_2949): sulfate transport system permease protein [K02047]
* cysA (SYNGTI_2950): sulfate transport system permease protein [K02045; EC 7.3.2.3]
* nrtA (SYNGTI_0918): nitrate transport 45kD protein [K15576]
* nrtB (SYNGTI_0917): nitrate transport protein subunit NrtB [K15577]
* nrtC (SYNGTI_0916): nitrate transport protein subunit NrtC [K15578; EC 7.3.2.4]
* nrtD (SYNGTI_0915): nitrate transport protein subunit NrtD [K15579]
* cmpA (SYNGTI_2839): bicarbonate transporter [K11950]
* cmpB (SYNGTI_2840): unknown protein [K11951]
* nrtC (SYNGTI_2842): nitrate transport protein subunit NrtC [K11952; EC 7.3.2.-]
* nrtD (SYNGTI_2843): nitrate transport protein subunit NrtD [K11953; EC 7.3.2.-]
* modA (SYNGTI_2813): molybdate-binding periplasmic protein [K02020]
* sll0739 (SYNGTI_2812): ABC transporter [K02017, K02018; EC 7.3.2.5]
* sufA (SYNGTI_0266): iron transport protein [K02012]
* sll0237 (SYNGTI_1388): hypothetical protein [K02012]
* slr0513 (SYNGTI_2628): periplasmic iron-binding protein [K02012]
* hitB (SYNGTI_2065): iron utilization protein [K02011]
* sll0238 (SYNGTI_1387): hypothetical protein [K02011]
* sll1878 (SYNGTI_1638): ABC transporter [K02010; EC 7.2.2.7]
* sll0240 (SYNGTI_1386): ABC transporter [K02010; EC 7.2.2.7]
* malK (SYNGTI_0934): cytoplasmic membrane protein for maltose uptake [K10112; EC 7.5.2.-]
* ggtA (SYNGTI_3034): ATP-binding subunit of an ABC-type osmolyte transporter [K10112; EC 7.5.2.-]
* slr0529 (SYNGTI_2853): hypothetical protein [K10232]
* slr0530 (SYNGTI_2854): membrane bound sugar transport protein [K10233]
* slr0531 (SYNGTI_2855): membrane bound sugar transport protein [K10234]
* srrA (SYNGTI_0781): periplasmic sugar-binding protein of ABC transporter [K17244]
* lacF (SYNGTI_0809): lactose transport system permease protein LacF [K17245]
* lacG (SYNGTI_1337): lactose transport system permease protein LacG [K17246]
* ycf22 (SYNGTI_2175): hypothetical protein [K02067]
* ycf22 (SYNGTI_0473): hypothetical protein [K02067]
* slr1045 (SYNGTI_0453): hypothetical protein [K02066]
* slr1344 (SYNGTI_1586): hypothetical protein [K02066]
* sll1001 (SYNGTI_0474): ABC transporter [K02065]
* sll1041 (SYNGTI_0173): ABC transporter [K02065]
* pstS (SYNGTI_2377): phosphate-binding periplasmic protein precursor [K02040]
* sphX (SYNGTI_2378): SphX protein precursor [K02040]
* pstS (SYNGTI_1261): periplasmic phosphate binding protein [K02040]
* sll0540 (SYNGTI_2541): hypothetical protein [K02040]
* pstC (SYNGTI_2376): phosphate transport system permease protein PstC [K02037]
* pstC (SYNGTI_1262): phosphate transport system permease protein PstC [K02037]
* pstA (SYNGTI_2375): phosphate transport system permease protein PstA [K02038]
* pstA (SYNGTI_1263): phosphate transport system permease protein PstA [K02038]
* pstB (SYNGTI_2373): phosphate transport ATP-binding protein PstB [K02036; EC 7.3.2.1]
* pstB (SYNGTI_2374): phosphate transport ATP-binding protein PstB [K02036; EC 7.3.2.1]
* pstB (SYNGTI_1264): phosphate transport ATP-binding protein PstB [K02036; EC 7.3.2.1]
* glnHP (SYNGTI_1010): ABC-type transporter protein [K17062]
* slr1735 (SYNGTI_1193): ABC transporter [K17063; EC 7.4.2.1]
* natB (SYNGTI_2512): periplasmic binding protein of ABC transporter for natural amino acids [K11954]
* sll0146 (SYNGTI_1984): high-affinity branched-chain amino acid transport protein BraE [K11955]
* natD (SYNGTI_1838): neutral amino acid transport system permease protein NatD [K11956]
* natA (SYNGTI_2338): conserved component of ABC transporter for natural amino acids [K11957]
* livF (SYNGTI_1119): high-affinity branched-chain amino acid transport ATP-binding protein BraG [K11958]
* amiC (SYNGTI_1915): negative aliphatic amidase regulator [K11959]
* livH (SYNGTI_0807): urea transport system permease protein [K11960]
* slr1201 (SYNGTI_0808): hypothetical protein [K11961]
* livG (SYNGTI_2161): high-affinity branched-chain amino acid transport ATP-binding protein [K11962]
* urtE (SYNGTI_2434): urea transport system ATP-binding protein [K11963]
* mntC (SYNGTI_1343): Mn transporter subunit [K11601]
* mntB (SYNGTI_1341): Mn transporter subunit [K11602]
* mntA (SYNGTI_1342): Mn transporter subunit [K11603; EC 7.2.2.5]
* zntC (SYNGTI_0535): zinc transport system substrate-binding protein [K09815]
* slr2045 (SYNGTI_0537): hypothetical protein [K09816]
* slr2044 (SYNGTI_0536): ABC transporter [K09817; EC 7.2.2.20]
* cbiM (SYNGTI_2420): cobalamin biosynthesis protein M [K02007]
* sll0384 (SYNGTI_2419): hypothetical protein [K02008]
* sll0385 (SYNGTI_2418): ABC transporter [K02006]
* sll0382 (SYNGTI_2421): hypothetical protein [K16915]
* bioY (SYNGTI_1005): BioY protein [K03523]
* slr1978 (SYNGTI_1640): hypothetical protein [K16785]
* sll1623 (SYNGTI_1197): ABC transporter [K16786; EC 7.-.-.-]
* slr0354 (SYNGTI_2202): ABC transporter [K16787; EC 7.-.-.-]
* sll0574 (SYNGTI_3144): probable lipopolysaccharide ABC transporter permease protein [K09690]
* slr0977 (SYNGTI_0320): ABC transporter [K09690]
* kpsM (SYNGTI_1466): probable polysaccharide ABC transporter permease protein [K09690]
* rfbB (SYNGTI_0324): ABC transporter [K09691; EC 7.5.2.14]
* kpsT (SYNGTI_1467): probable polysaccharide ABC transporter ATP-binding protein [K09691; EC 7.5.2.14]
* rfbB (SYNGTI_3143): ATP-binding protein [K09691; EC 7.5.2.14]
* sll0496 (SYNGTI_2879): hypothetical protein [K11720]
* slr0882 (SYNGTI_1032): hypothetical protein [K11720]
* slr0251 (SYNGTI_0141): ABC transporter [K06861; EC 7.5.2.5]
* slr0615 (SYNGTI_2649): ABC transporter [K18889]
* slr1149 (SYNGTI_0732): ABC transporter [K18890]
* hlyB (SYNGTI_1690): toxin secretion ABC transporter ATP-binding protein [K11004]
* sll0182 (SYNGTI_2460): ABC transporter [K02471]

Name of this pathway: ABC transporters - Synechocystis sp. PCC 6803 GT-I
KEGG pathway syt02010
Class: Environmental Information Processing > Membrane transport
